Glycerophospholipid metabolism in an organism or community that the file does not name (part 2 of 2)
Subsystem of SRR9219891.asm1 (Gibbons-Lab/2021_microbiome_course_data), a genome-scale metabolic model of an organism or community that the file does not name. It holds 163 reactions and 28 genes.
The model file names no subsystems; reactions are grouped by the subsystem or pathway that their identifiers have in BiGG, VMH, KEGG or MetaCyc, so a group may be only a fragment of its pathway.

- 2-Acyl-sn-glycero-3-phosphoglycerol (n-C14:1) + H2O => Glycerophosphoglycerol + H+ + Tetradecenoate (n-C14:1) in the cytosol. Lysophospholipase L2 (2-acylglycerophosphoglycerol, n-C14:1), encoded by k141_97_57. MetaNetX MNXR101192.
- 2-Acyl-sn-glycero-3-phosphoglycerol (n-C16:1) + H2O => Glycerophosphoglycerol + H+ + Hexadecenoate (n-C16:1) in the cytosol. Lysophospholipase L2 (2-acylglycerophosphoglycerol, n-C16:1), encoded by k141_97_57. MetaNetX MNXR101194.
- H2O + Phosphatidylglycerophosphate (didodecanoyl, n-C12:0) => Phosphatidylglycerol (didodecanoyl, n-C12:0) + Phosphate in the periplasm. Phosphatidylglycerol phosphate phosphatase (periplasm, n-C14:0) (EC 3.1.3.27), encoded by k141_22_85 or k141_40_78. MetaNetX MNXR102560.
- 2 Phosphatidylglycerol (didodecanoyl, n-C12:0) <=> Cardiolipin (tetradodecanoyl, n-C12:0) + Glycerol in the periplasm. Cardiolipin synthase (periplasmic, n-C12:0), encoded by k141_117_85 or k141_40_181 or k141_40_460. MetaNetX MNXR96781.
- Cardiolipin (tetradodecanoyl, n-C12:0) + H2O => H+ + 1,2-didodecanoyl-sn-glycerol 3-phosphate + Phosphatidylglycerol (didodecanoyl, n-C12:0) in the periplasm. Cardiolipin hydrolase (periplasm, n-C12:0), no gene assigned. MetaNetX MNXR96774.
- H2O + 1,2-didodecanoyl-sn-glycerol 3-phosphate => 2-dodecanoyl-sn-glycerol 3-phosphate + Dodecanoate (n-C12:0) in the periplasm. Phospholipase A1 (phosphatidate, n-C12:0) (periplasm) (EC 3.1.1.32), encoded by k141_97_52. MetaNetX MNXR102967.
- H2O + 1,2-didodecanoyl-sn-glycerol 3-phosphate => 1-dodecanoyl-sn-glycerol 3-phosphate + Dodecanoate (n-C12:0) + H+ in the periplasm. Phospholipase A2 (phosphatidate, n-C12:0) (periplasm) (EC 3.1.1.4), encoded by k141_97_52. MetaNetX MNXR102989.
- 1-dodecanoyl-sn-glycerol 3-phosphate + H2O => Dodecanoate (n-C12:0) + Glycerol 3-phosphate + H+ in the periplasm. Lysophospholipase L1 (2-acylglycerophosphotidate, n-C12:0) (periplasm) (EC 3.1.1.5), encoded by k141_22_6. MetaNetX MNXR101141.
- H2O + Phosphatidylglycerol (didodecanoyl, n-C12:0) => 2-Acyl-sn-glycero-3-phosphoglycerol (n-C12:0) + Dodecanoate (n-C12:0) + H+ in the periplasm. Phospholipase A1 (phosphatidylglycerol, n-C12:0) (periplasm), encoded by k141_97_52. MetaNetX MNXR102981.
- H2O + Phosphatidylglycerol (didodecanoyl, n-C12:0) => 1-Acyl-sn-glycero-3-phosphoglycerol (n-C12:0) + Dodecanoate (n-C12:0) + H+ in the periplasm. Phospholipase A2 (phosphatidylglycerol, n-C12:0) (periplasm), encoded by k141_97_52. MetaNetX MNXR103003.
- 1-Acyl-sn-glycero-3-phosphoglycerol (n-C12:0) + H2O => Dodecanoate (n-C12:0) + Glycerophosphoglycerol + H+ in the periplasm. Lysophospholipase L1 (2-acylglycerophosphoglycerol, n-C12:0) (periplasm), encoded by k141_22_6. MetaNetX MNXR101155.
- Glycerophosphoglycerol + H2O => Glycerol 3-phosphate + Glycerol + H+ in the periplasm. Glycerophosphodiester phosphodiesterase (Glycerophosphoglycerol) (EC 3.1.4.46), encoded by k141_60_6. MetaNetX MNXR100413.
- 2 Phosphatidylglycerol (ditetradecanoyl, n-C14:0) <=> Cardiolipin (tetratetradecanoyl, n-C14:0) + Glycerol in the periplasm. Cardiolipin synthase (periplasmic, n-C14:0), encoded by k141_117_85 or k141_40_181 or k141_40_460. MetaNetX MNXR96782.
- Cardiolipin (tetratetradecanoyl, n-C14:0) + H2O => H+ + 1,2-ditetradecanoyl-sn-glycerol 3-phosphate + Phosphatidylglycerol (ditetradecanoyl, n-C14:0) in the periplasm. Cardiolipin hydrolase (periplasm, n-C14:0), no gene assigned. MetaNetX MNXR96775.
- H2O + 1,2-ditetradecanoyl-sn-glycerol 3-phosphate => 1,2-Diacyl-sn-glycerol (ditetradecanoyl, n-C14:0) + Phosphate in the periplasm. Phosphatidate phosphatase (periplasmic, n-C14:0), encoded by k141_40_78. MetaNetX MNXR102348.
- H2O + Phosphatidylglycerol (ditetradecanoyl, n-C14:0) => 2-Acyl-sn-glycero-3-phosphoglycerol (n-C14:0) + H+ + Tetradecanoate (n-C14:0) in the periplasm. Phospholipase A1 (phosphatidylglycerol, n-C14:0) (periplasm), encoded by k141_97_52. MetaNetX MNXR102982.
- 2 Phosphatidylglycerol (ditetradec-7-enoyl, n-C14:1) <=> Cardiolipin (tetratetradec-7-enoyl, n-C14:1) + Glycerol in the periplasm. Cardiolipin synthase (periplasmic, n-C14:1), encoded by k141_117_85 or k141_40_181 or k141_40_460. MetaNetX MNXR96783.
- Cardiolipin (tetratetradec-7-enoyl, n-C14:1) + H2O => H+ + 1,2-ditetradec-7-enoyl-sn-glycerol 3-phosphate + Phosphatidylglycerol (ditetradec-7-enoyl, n-C14:1) in the periplasm. Cardiolipin hydrolase (periplasm, n-C14:1), no gene assigned. MetaNetX MNXR96776.
- H2O + 1,2-ditetradec-7-enoyl-sn-glycerol 3-phosphate => 2-tetradec-7-enoyl-sn-glycerol 3-phosphate + Tetradecenoate (n-C14:1) in the periplasm. Phospholipase A1 (phosphatidate, n-C14:1) (periplasm) (EC 3.1.1.32), encoded by k141_97_52. MetaNetX MNXR102969.
- H2O + 1,2-ditetradec-7-enoyl-sn-glycerol 3-phosphate => 1-tetradec-7-enoyl-sn-glycerol 3-phosphate + H+ + Tetradecenoate (n-C14:1) in the periplasm. Phospholipase A2 (phosphatidate, n-C14:1) (periplasm) (EC 3.1.1.4), encoded by k141_97_52. MetaNetX MNXR102991.
- 1-tetradec-7-enoyl-sn-glycerol 3-phosphate + H2O => Glycerol 3-phosphate + H+ + Tetradecenoate (n-C14:1) in the periplasm. Lysophospholipase L1 (2-acylglycerophosphotidate, n-C14:1) (periplasm) (EC 3.1.1.5), encoded by k141_22_6. MetaNetX MNXR101143.
- H2O + Phosphatidylglycerol (ditetradec-7-enoyl, n-C14:1) => 2-Acyl-sn-glycero-3-phosphoglycerol (n-C14:1) + H+ + Tetradecenoate (n-C14:1) in the periplasm. Phospholipase A1 (phosphatidylglycerol, n-C14:1) (periplasm), encoded by k141_97_52. MetaNetX MNXR102983.
- H2O + Phosphatidylglycerol (ditetradec-7-enoyl, n-C14:1) => 1-Acyl-sn-glycero-3-phosphoglycerol (n-C14:1) + H+ + Tetradecenoate (n-C14:1) in the periplasm. Phospholipase A2 (phosphatidylglycerol, n-C14:1) (periplasm), encoded by k141_97_52. MetaNetX MNXR103005.
- 1-Acyl-sn-glycero-3-phosphoglycerol (n-C14:1) + H2O => Glycerophosphoglycerol + H+ + Tetradecenoate (n-C14:1) in the periplasm. Lysophospholipase L1 (2-acylglycerophosphoglycerol, n-C14:1) (periplasm), encoded by k141_22_6. MetaNetX MNXR101157.
- 2 Phosphatidylglycerol (dihexadecanoyl, n-C16:0) <=> Cardiolipin (tetrahexadecanoyl, n-C16:0) + Glycerol in the periplasm. Cardiolipin synthase (periplasmic, n-C16:0), encoded by k141_117_85 or k141_40_181 or k141_40_460. MetaNetX MNXR96784.
- Cardiolipin (tetrahexadecanoyl, n-C16:0) + H2O => H+ + 1,2-dihexadecanoyl-sn-glycerol 3-phosphate + Phosphatidylglycerol (dihexadecanoyl, n-C16:0) in the periplasm. Cardiolipin hydrolase (periplasm, n-C16:0), no gene assigned. MetaNetX MNXR96777.
- H2O + 1,2-dihexadecanoyl-sn-glycerol 3-phosphate => 1,2-Diacyl-sn-glycerol (dihexadecanoyl, n-C16:0) + Phosphate in the periplasm. Phosphatidate phosphatase (periplasmic, n-C16:0) (EC 3.1.3.4), encoded by k141_40_78. MetaNetX MNXR102350.
- H2O + Phosphatidylglycerol (dihexadecanoyl, n-C16:0) => 2-Acyl-sn-glycero-3-phosphoglycerol (n-C16:0) + H+ + Hexadecanoate (n-C16:0) in the periplasm. Phospholipase A1 (phosphatidylglycerol, n-C16:0) (periplasm), encoded by k141_97_52. MetaNetX MNXR102984.
- 2 Phosphatidylglycerol (dihexadec-9-enoyl, n-C16:1) <=> Cardiolipin (tetrahexadec-9-enoyl, n-C16:1) + Glycerol in the periplasm. Cardiolipin synthase (periplasmic, n-C16:1), encoded by k141_117_85 or k141_40_181 or k141_40_460. MetaNetX MNXR96786.
- Cardiolipin (tetrahexadec-9-enoyl, n-C16:1) + H2O => H+ + 1,2-dihexadec-9-enoyl-sn-glycerol 3-phosphate + Phosphatidylglycerol (dihexadec-9-enoyl, n-C16:1) in the periplasm. Cardiolipin hydrolase (periplasm, n-C16:1), no gene assigned. MetaNetX MNXR96778.
- H2O + 1,2-dihexadec-9-enoyl-sn-glycerol 3-phosphate => 2-hexadec-9-enoyl-sn-glycerol 3-phosphate + Hexadecenoate (n-C16:1) in the periplasm. Phospholipase A1 (phosphatidate, n-C16:1) (periplasm), encoded by k141_97_52. MetaNetX MNXR102971.
- H2O + 1,2-dihexadec-9-enoyl-sn-glycerol 3-phosphate => 1-hexadec-9-enoyl-sn-glycerol 3-phosphate + H+ + Hexadecenoate (n-C16:1) in the periplasm. Phospholipase A2 (phosphatidate, n-C16:1) (periplasm), encoded by k141_97_52. MetaNetX MNXR102993.
- 1-hexadec-9-enoyl-sn-glycerol 3-phosphate + H2O => Glycerol 3-phosphate + H+ + Hexadecenoate (n-C16:1) in the periplasm. Lysophospholipase L1 (2-acylglycerophosphotidate, n-C16:1) (periplasm), encoded by k141_22_6. MetaNetX MNXR101145.
- H2O + Phosphatidylglycerol (dihexadec-9-enoyl, n-C16:1) => 2-Acyl-sn-glycero-3-phosphoglycerol (n-C16:1) + H+ + Hexadecenoate (n-C16:1) in the periplasm. Phospholipase A1 (phosphatidylglycerol, n-C16:1) (periplasm), encoded by k141_97_52. MetaNetX MNXR102985.
- H2O + Phosphatidylglycerol (dihexadec-9-enoyl, n-C16:1) => 1-Acyl-sn-glycero-3-phosphoglycerol (n-C16:1) + H+ + Hexadecenoate (n-C16:1) in the periplasm. Phospholipase A2 (phosphatidylglycerol, n-C16:1) (periplasm), encoded by k141_97_52. MetaNetX MNXR103007.
- 1-Acyl-sn-glycero-3-phosphoglycerol (n-C16:1) + H2O => Glycerophosphoglycerol + H+ + Hexadecenoate (n-C16:1) in the periplasm. Lysophospholipase L1 (2-acylglycerophosphoglycerol, n-C16:1) (periplasm), encoded by k141_22_6. MetaNetX MNXR101159.
- 2 Phosphatidylglycerol (dioctadecanoyl, n-C18:0) <=> Cardiolipin (tetraoctadecanoyl, n-C18:0) + Glycerol in the periplasm. Cardiolipin synthase (periplasmic, n-C18:0), encoded by k141_117_85 or k141_40_181 or k141_40_460. MetaNetX MNXR96787.
- Cardiolipin (tetraoctadecanoyl, n-C18:0) + H2O => H+ + 1,2-dioctadecanoyl-sn-glycerol 3-phosphate + Phosphatidylglycerol (dioctadecanoyl, n-C18:0) in the periplasm. Cardiolipin hydrolase (periplasm, n-C18:0), no gene assigned. MetaNetX MNXR96779.
- H2O + 1,2-dioctadecanoyl-sn-glycerol 3-phosphate => 1,2-Diacyl-sn-glycerol (dioctadecanoyl, n-C18:0) + Phosphate in the periplasm. Phosphatidate phosphatase (periplasmic, n-C18:0), encoded by k141_40_78. MetaNetX MNXR102354.
- H2O + Phosphatidylglycerol (dioctadecanoyl, n-C18:0) => 2-Acyl-sn-glycero-3-phosphoglycerol (n-C18:0) + H+ + Octadecanoate (n-C18:0) in the periplasm. Phospholipase A1 (phosphatidylglycerol, n-C18:0) (periplasm), encoded by k141_97_52. MetaNetX MNXR102986.
- 2 Phosphatidylglycerol (dioctadec-11-enoyl, n-C18:1) <=> Cardiolipin (tetraoctadec-11-enoyl, n-C18:1) + Glycerol in the periplasm. Cardiolipin synthase (periplasmic, n-C18:1), encoded by k141_117_85 or k141_40_181 or k141_40_460. MetaNetX MNXR96788.
- Cardiolipin (tetraoctadec-11-enoyl, n-C18:1) + H2O => H+ + 1,2-dioctadec-11-enoyl-sn-glycerol 3-phosphate + Phosphatidylglycerol (dioctadec-11-enoyl, n-C18:1) in the periplasm. Cardiolipin hydrolase (periplasm, n-C18:1), no gene assigned. MetaNetX MNXR96780.
- H2O + 1,2-dioctadec-11-enoyl-sn-glycerol 3-phosphate => 1,2-Diacyl-sn-glycerol (dioctadec-11-enoyl, n-C18:1) + Phosphate in the periplasm. Phosphatidate phosphatase (periplasmic, n-C18:1), encoded by k141_40_78. MetaNetX MNXR102356.
- H2O + Phosphatidylglycerol (dioctadec-11-enoyl, n-C18:1) => 2-Acyl-sn-glycero-3-phosphoglycerol (n-C18:1) + H+ + Vaccenic acid in the periplasm. Phospholipase A1  phosphatidylglycerol  n C181   periplasm, no gene assigned.
- H2O + Phosphatidylglycerol (dioctadec-11-enoyl, n-C18:1) => 2-Acyl-sn-glycero-3-phosphoglycerol (n-C18:1) + H+ + Octadecenoate (n-C18:1) in the periplasm. Phospholipase A1 (phosphatidylglycerol, n-C18:1) (periplasm), encoded by k141_97_52. MetaNetX MNXR102987.
- H2O + Phosphatidylglycerophosphate (ditetradecanoyl, n-C14:0) => Phosphatidylglycerol (ditetradecanoyl, n-C14:0) + Phosphate in the periplasm. Phosphatidylglycerol phosphate phosphatase (periplasm, n-C14:0), encoded by k141_22_85 or k141_40_78. MetaNetX MNXR102561.
- H2O + Phosphatidylglycerophosphate (ditetradec-7-enoyl, n-C14:1) => Phosphatidylglycerol (ditetradec-7-enoyl, n-C14:1) + Phosphate in the periplasm. Phosphatidylglycerol phosphate phosphatase (periplasm, n-C14:1), encoded by k141_22_85 or k141_40_78. MetaNetX MNXR102562.
- H2O + Phosphatidylglycerophosphate (dihexadecanoyl, n-C16:0) => Phosphatidylglycerol (dihexadecanoyl, n-C16:0) + Phosphate in the periplasm. Phosphatidylglycerol phosphate phosphatase (periplasm, n-C16:0) (EC 3.1.3.27), encoded by k141_22_85 or k141_40_78. MetaNetX MNXR102563.
- H2O + Phosphatidylglycerophosphate (dihexadec-9-enoyl, n-C16:1) => Phosphatidylglycerol (dihexadec-9-enoyl, n-C16:1) + Phosphate in the periplasm. Phosphatidylglycerol phosphate phosphatase (periplasm, n-C16:1) (EC 3.1.3.27), encoded by k141_22_85 or k141_40_78. MetaNetX MNXR102565.
- H2O + Phosphatidylglycerophosphate (dioctadecanoyl, n-C18:0) => Phosphatidylglycerol (dioctadecanoyl, n-C18:0) + Phosphate in the periplasm. Phosphatidylglycerol phosphate phosphatase (periplasm, n-C18:0) (EC 3.1.3.27), encoded by k141_22_85 or k141_40_78. MetaNetX MNXR102566.
- H2O + Phosphatidylglycerophosphate (dioctadec-11-enoyl, n-C18:1) => Phosphatidylglycerol (dioctadec-11-enoyl, n-C18:1) + Phosphate in the periplasm. Phosphatidylglycerol phosphate phosphatase (periplasm, n-C18:1) (EC 3.1.3.27), encoded by k141_22_85 or k141_40_78. MetaNetX MNXR102567.
- H2O + Phosphatidylethanolamine (didodecanoyl, n-C12:0) => 2-Acyl-sn-glycero-3-phosphoethanolamine (n-C12:0) + Dodecanoate (n-C12:0) + H+ in the periplasm. Phospholipase A1 (phosphatidylethanolamine, n-C12:0) (periplasm), encoded by k141_97_52. MetaNetX MNXR102974.
- H2O + Phosphatidylethanolamine (ditetradecanoyl, n-C14:0) => 2-Acyl-sn-glycero-3-phosphoethanolamine (n-C14:0) + H+ + Tetradecanoate (n-C14:0) in the periplasm. Phospholipase A1 (phosphatidylethanolamine, n-C14:0) (periplasm), encoded by k141_97_52. MetaNetX MNXR102975.
- H2O + Phosphatidylethanolamine (ditetradec-7-enoyl, n-C14:1) => 2-Acyl-sn-glycero-3-phosphoethanolamine (n-C14:1) + H+ + Tetradecenoate (n-C14:1) in the periplasm. Phospholipase A1 (phosphatidylethanolamine, n-C14:1) (periplasm), encoded by k141_97_52. MetaNetX MNXR102976.
- H2O + Phosphatidylethanolamine (dihexadecanoyl, n-C16:0) => 2-Acyl-sn-glycero-3-phosphoethanolamine (n-C16:0) + H+ + Hexadecanoate (n-C16:0) in the periplasm. Phospholipase A1 (phosphatidylethanolamine, n-C16:0) (periplasm) (EC 3.1.1.32), encoded by k141_97_52. MetaNetX MNXR102977.
- H2O + Phosphatidylethanolamine (dihexadec-9enoyl, n-C16:1) => 2-Acyl-sn-glycero-3-phosphoethanolamine (n-C16:1) + H+ + Hexadecenoate (n-C16:1) in the periplasm. Phospholipase A1 (phosphatidylethanolamine, n-C16:1) (periplasm), encoded by k141_97_52. MetaNetX MNXR102978.
- H2O + Phosphatidylethanolamine (dioctadecanoyl, n-C18:0) => 2-Acyl-sn-glycero-3-phosphoethanolamine (n-C18:0) + H+ + Octadecanoate (n-C18:0) in the periplasm. Phospholipase A1 (phosphatidylethanolamine, n-C18:0) (periplasm) (EC 3.1.1.32), encoded by k141_97_52. MetaNetX MNXR102979.
- H2O + Phosphatidylethanolamine (dioctadec-11-enoyl, n-C18:1) => 2-Acyl-sn-glycero-3-phosphoethanolamine (n-C18:1) + H+ + Octadecenoate (n-C18:1) in the periplasm. Phospholipase A1 (phosphatidylethanolamine, n-C18:1) (periplasm), encoded by k141_97_52. MetaNetX MNXR102980.
- H2O + Phosphatidylethanolamine (didodecanoyl, n-C12:0) => 1-Acyl-sn-glycero-3-phosphoethanolamine (n-C12:0) + Dodecanoate (n-C12:0) + H+ in the periplasm. Phospholipase A2 (phosphatidylethanolamine, n-C12:0) (periplasm), encoded by k141_97_52. MetaNetX MNXR102996.
- 1-Acyl-sn-glycero-3-phosphoethanolamine (n-C12:0) + H2O => Dodecanoate (n-C12:0) + Sn-Glycero-3-phosphoethanolamine + H+ in the periplasm. Lysophospholipase L1 (2-acylglycerophosphoethanolamine, n-C12:0) (periplasm), encoded by k141_22_6. MetaNetX MNXR101148.
- Sn-Glycero-3-phosphoethanolamine + H2O => Ethanolamine + Glycerol 3-phosphate + H+ in the periplasm. Glycerophosphodiester phosphodiesterase (Glycerophosphoethanolamine) (EC 3.1.4.2, 3.1.4.46), encoded by k141_60_6. Rhea 29319, 29320; KEGG R01470; MetaNetX MNXR100411.
- H2O + Phosphatidylethanolamine (ditetradec-7-enoyl, n-C14:1) => 1-Acyl-sn-glycero-3-phosphoethanolamine (n-C14:1) + H+ + Tetradecenoate (n-C14:1) in the periplasm. Phospholipase A2 (phosphatidylethanolamine, n-C14:1) (periplasm), encoded by k141_97_52. MetaNetX MNXR102998.
- 1-Acyl-sn-glycero-3-phosphoethanolamine (n-C14:1) + H2O => Sn-Glycero-3-phosphoethanolamine + H+ + Tetradecenoate (n-C14:1) in the periplasm. Lysophospholipase L1 (2-acylglycerophosphoethanolamine, n-C14:1) (periplasm), encoded by k141_22_6. MetaNetX MNXR101150.
- H2O + Phosphatidylethanolamine (dihexadec-9enoyl, n-C16:1) => 1-Acyl-sn-glycero-3-phosphoethanolamine (n-C16:1) + H+ + Hexadecenoate (n-C16:1) in the periplasm. Phospholipase A2 (phosphatidylethanolamine, n-C16:1) (periplasm), encoded by k141_97_52. MetaNetX MNXR103000.
- 1-Acyl-sn-glycero-3-phosphoethanolamine (n-C16:1) + H2O => Sn-Glycero-3-phosphoethanolamine + H+ + Hexadecenoate (n-C16:1) in the periplasm. Lysophospholipase L1 (2-acylglycerophosphoethanolamine, n-C16:1) (periplasm), encoded by k141_22_6. MetaNetX MNXR101152.
- CDP-1,2-ditetradecanoylglycerol + H2O => CMP + 2 H+ + 1,2-ditetradecanoyl-sn-glycerol 3-phosphate in the cytosol. CDP-Diacylglycerol pyrophostatase (n-C14:0) (EC 3.6.1.26), encoded by k141_62_64. MetaNetX MNXR96501.
- CTP + H+ + 1,2-ditetradecanoyl-sn-glycerol 3-phosphate => CDP-1,2-ditetradecanoylglycerol + Diphosphate in the cytosol. CDP-diacylglycerol synthetase (n-C14:0) (EC 2.7.7.41), encoded by k141_102_68. MetaNetX MNXR97155.
- H2O + 1,2-ditetradecanoyl-sn-glycerol 3-phosphate => 1,2-Diacyl-sn-glycerol (ditetradecanoyl, n-C14:0) + Phosphate in the cytosol. Phosphatidate phosphatase (n-C14:0), encoded by k141_40_78. MetaNetX MNXR102348.
- 1,2-Diacyl-sn-glycerol (ditetradecanoyl, n-C14:0) + ATP => ADP + H+ + 1,2-ditetradecanoyl-sn-glycerol 3-phosphate in the cytosol. Diacylglycerol kinase (n-C14:0), encoded by k141_44_52. MetaNetX MNXR97092.
- CDP-1,2-dihexadecanoylglycerol + H2O => CMP + 2 H+ + 1,2-dihexadecanoyl-sn-glycerol 3-phosphate in the cytosol. CDP-Diacylglycerol pyrophostatase (n-C16:0) (EC 3.6.1.26), encoded by k141_62_64. MetaNetX MNXR96503.
- CTP + H+ + 1,2-dihexadecanoyl-sn-glycerol 3-phosphate => CDP-1,2-dihexadecanoylglycerol + Diphosphate in the cytosol. CDP-diacylglycerol synthetase (n-C16:0) (EC 2.7.7.41), encoded by k141_102_68. MetaNetX MNXR97157.
- H2O + 1,2-dihexadecanoyl-sn-glycerol 3-phosphate => 1,2-Diacyl-sn-glycerol (dihexadecanoyl, n-C16:0) + Phosphate in the cytosol. Phosphatidate phosphatase (n-C16:0) (EC 3.1.3.4), encoded by k141_40_78. MetaNetX MNXR102350.
- 1,2-Diacyl-sn-glycerol (dihexadecanoyl, n-C16:0) + ATP => ADP + H+ + 1,2-dihexadecanoyl-sn-glycerol 3-phosphate in the cytosol. Diacylglycerol kinase (n-C16:0) (EC 2.7.1.107), encoded by k141_44_52 or k141_84_144. MetaNetX MNXR97094.
- CDP-1,2-dioctadecanoylglycerol + H2O => CMP + 2 H+ + 1,2-dioctadecanoyl-sn-glycerol 3-phosphate in the cytosol. CDP-Diacylglycerol pyrophostatase (n-C18:0) (EC 3.6.1.26), encoded by k141_62_64. MetaNetX MNXR96506.
- CTP + H+ + 1,2-dioctadecanoyl-sn-glycerol 3-phosphate => CDP-1,2-dioctadecanoylglycerol + Diphosphate in the cytosol. CDP-diacylglycerol synthetase (n-C18:0) (EC 2.7.7.41), encoded by k141_102_68. MetaNetX MNXR97160.
- H2O + 1,2-dioctadecanoyl-sn-glycerol 3-phosphate => 1,2-Diacyl-sn-glycerol (dioctadecanoyl, n-C18:0) + Phosphate in the cytosol. Phosphatidate phosphatase (n-C18:0), encoded by k141_40_78. MetaNetX MNXR102354.
- 1,2-Diacyl-sn-glycerol (dioctadecanoyl, n-C18:0) + ATP => ADP + H+ + 1,2-dioctadecanoyl-sn-glycerol 3-phosphate in the cytosol. Diacylglycerol kinase (n-C18:0), encoded by k141_44_52. MetaNetX MNXR97098.
- CDP-1,2-dioctadec-11-enoylglycerol + H2O => CMP + 2 H+ + 1,2-dioctadec-11-enoyl-sn-glycerol 3-phosphate in the cytosol. CDP-Diacylglycerol pyrophostatase (n-C18:1) (EC 3.6.1.26), encoded by k141_62_64. MetaNetX MNXR96507.
- CTP + H+ + 1,2-dioctadec-11-enoyl-sn-glycerol 3-phosphate => CDP-1,2-dioctadec-11-enoylglycerol + Diphosphate in the cytosol. CDP-diacylglycerol synthetase (n-C18:1) (EC 2.7.7.41), encoded by k141_102_68. MetaNetX MNXR97161.
- H2O + 1,2-dioctadec-11-enoyl-sn-glycerol 3-phosphate => 1,2-Diacyl-sn-glycerol (dioctadec-11-enoyl, n-C18:1) + Phosphate in the cytosol. Phosphatidate phosphatase (n-C18:1), encoded by k141_40_78. MetaNetX MNXR102356.
- 1,2-Diacyl-sn-glycerol (dioctadec-11-enoyl, n-C18:1) + ATP => ADP + H+ + 1,2-dioctadec-11-enoyl-sn-glycerol 3-phosphate in the cytosol. Diacylglycerol kinase (n-C18:1), encoded by k141_44_52. MetaNetX MNXR97100.